Pyrimidine metabolism in Yarrowia lipolytica
Subsystem of v4.1.2 (JBiaggi/GECKO), a genome-scale metabolic model of Yarrowia lipolytica. It holds 118 reactions and 29 genes.

reaction | equation | compartment | EC | gene rule | PMID
ATPase, cytosolic | 4.87073 prot_Q6CDQ7 [cytoplasm] + ATP [cytoplasm] + H2O [cytoplasm] => ADP [cytoplasm] + H+ [extracellular] + phosphate [cytoplasm] | several | 3.6.1.5, 3.6.3.6 | YALI0B22066g | 10409709
carbamoyl-phosphate synthase (glutamine-hydrolysing) | 7.08998 prot_Q6C6H5 + 2 ATP + bicarbonate + H2O + L-glutamine => 2 ADP + carbamoyl phosphate + 2 H+ + L-glutamate + phosphate | cytoplasm | 2.1.3.2, 6.3.5.5 | YALI0E09493g | -
aspartate carbamoyltransferase | 3.6958 prot_Q6CAV8 + carbamoyl phosphate + L-aspartate => H+ + N-carbamoyl-L-aspartate + phosphate | cytoplasm | 2.1.3.2, 6.3.5.5 | YALI0C23969g | -
dihydroorotase (reversible) | 4.22099 prot_Q6C0P7 + H+ + N-carbamoyl-L-aspartate => (S)-dihydroorotate + H2O | cytoplasm | 3.5.2.3 | YALI0F22781g | 2897615
dihydroorotase | 5.59789 prot_Q6C0P7 + (S)-dihydroorotate + H2O => H+ + N-carbamoyl-L-aspartate | cytoplasm | 3.5.2.3 | YALI0F22781g | 2897615
dihydoorotic acid dehydrogenase | 0.158995 prot_Q6C8K4 + (S)-dihydroorotate + fumarate => orotate + succinate | cytoplasm | 1.3.98.1 | YALI0D18920g | 1409592
orotate phosphoribosyltransferase (reversible) | 0.609105 prot_P41923 + orotate + PRPP => diphosphate + orotidine 5'-(dihydrogen phosphate) | cytoplasm | 2.4.2.10 | YALI0F21527g | -
orotate phosphoribosyltransferase | 5.06026 prot_P41923 + diphosphate + orotidine 5'-(dihydrogen phosphate) => orotate + PRPP | cytoplasm | 2.4.2.10 | YALI0F21527g | -
uracil phosphoribosyltransferase | 1.09586 prot_Q6BZS4 + PRPP + uracil => diphosphate + UMP | cytoplasm | 2.4.2.9 | YALI0F31273g | -
UMP kinase | 0.0304595 prot_Q6C2B0 + ATP + UMP => ADP + UDP | cytoplasm | 2.7.4.14 | YALI0F09339g | -
UTP:uridine 5'-phosphotransferase (reversible) | 4.38559 prot_Q6C3Z7 + H+ + UDP + UMP => uridine + UTP | cytoplasm | 2.7.1.48 | YALI0E31009g | -
uridine kinase (ATP:uridine) | 4.38559 prot_Q6C3Z7 + ATP + uridine => ADP + H+ + UMP | cytoplasm | 2.7.1.48 | YALI0E31009g | -
ITP:uridine 5'-phosphotransferase (reversible) | 4.38559 prot_Q6C3Z7 + H+ + IDP + UMP => ITP + uridine | cytoplasm | 2.7.1.48 | YALI0E31009g | -
nucleoside triphosphatase | 0.184848 prot_Q6CBD9 + H2O + ITP => H+ + IDP + phosphate | cytoplasm | 3.6.1.5 | YALI0C19712g | -
nucleoside diphosphatase | 0.24361 prot_Q6CBD9 + H2O + IDP => H+ + IMP + phosphate | cytoplasm | 3.6.1.5 | YALI0C19712g | -
nucleoside diphosphate kinase | 0.00228644 prot_Q6C2B5 + ATP + IDP => ADP + ITP | cytoplasm | 2.7.4.6 | YALI0F09229g | -
ITP:cytidine 5'-phosphotransferase | 4.38559 prot_Q6C3Z7 + cytidine + ITP => CMP + H+ + IDP | cytoplasm | 2.7.1.48 | YALI0E31009g | -
ITP:cytidine 5'-phosphotransferase (reversible) | 4.38559 prot_Q6C3Z7 + CMP + H+ + IDP => cytidine + ITP | cytoplasm | 2.7.1.48 | YALI0E31009g | -
cytidine deaminase | 0.959201 prot_Q6C8T8 + cytidine + H+ + H2O => ammonium + uridine | cytoplasm | 3.5.4.5 | YALI0D17072g | -
uridine kinase (GTP:uridine) | 4.38559 prot_Q6C3Z7 + GTP + uridine => GDP + H+ + UMP | cytoplasm | 2.7.1.48 | YALI0E31009g | -
dATP:uridine 5'-phosphotransferase (reversible) | 4.38559 prot_Q6C3Z7 + dADP + H+ + UMP => dATP + uridine | cytoplasm | 2.7.1.48 | YALI0E31009g | -
dATP:cytidine 5'-phosphotransferase | 4.38559 prot_Q6C3Z7 + cytidine + dATP => CMP + dADP + H+ | cytoplasm | 2.7.1.48 | YALI0E31009g | -
nucleoside diphosphate kinase | 0.00228644 prot_Q6C2B5 + ATP + dADP => ADP + dATP | cytoplasm | 2.7.4.6 | YALI0F09229g | -
dATP:uridine 5'-phosphotransferase | 4.38559 prot_Q6C3Z7 + dATP + uridine => dADP + H+ + UMP | cytoplasm | 2.7.1.48 | YALI0E31009g | -
dATP:cytidine 5'-phosphotransferase (reversible) | 4.38559 prot_Q6C3Z7 + CMP + dADP + H+ => cytidine + dATP | cytoplasm | 2.7.1.48 | YALI0E31009g | -
cytidine kinase (GTP) | 4.38559 prot_Q6C3Z7 + cytidine + GTP => CMP + GDP + H+ | cytoplasm | 2.7.1.48 | YALI0E31009g | -
ATP:cytidine 5'-phosphotransferase | 4.38559 prot_Q6C3Z7 + ATP + cytidine => ADP + CMP + H+ | cytoplasm | 2.7.1.48 | YALI0E31009g | -
UTP:cytidine 5'-phosphotransferase | 4.38559 prot_Q6C3Z7 + cytidine + UTP => CMP + H+ + UDP | cytoplasm | 2.7.1.48 | YALI0E31009g | -
dGTP:cytidine 5'-phosphotransferase | 4.38559 prot_Q6C3Z7 + cytidine + dGTP => CMP + dGDP + H+ | cytoplasm | 2.7.1.48 | YALI0E31009g | -
nucleoside diphosphate kinase | 0.00228644 prot_Q6C2B5 + ATP + dGDP => ADP + dGTP | cytoplasm | 2.7.4.6 | YALI0F09229g | -
dGTP:uridine 5'-phosphotransferase | 4.38559 prot_Q6C3Z7 + dGTP + uridine => dGDP + H+ + UMP | cytoplasm | 2.7.1.48 | YALI0E31009g | -
dGTP:uridine 5'-phosphotransferase (reversible) | 4.38559 prot_Q6C3Z7 + dGDP + H+ + UMP => dGTP + uridine | cytoplasm | 2.7.1.48 | YALI0E31009g | -
uridine hydrolase | 0.498125 prot_Q6C307 + H2O + uridine => D-ribose + uracil | cytoplasm | 3.2.2.3 | YALI0F03597g | 23670538
UTP:uridine 5'-phosphotransferase | 4.38559 prot_Q6C3Z7 + uridine + UTP => H+ + UDP + UMP | cytoplasm | 2.7.1.48 | YALI0E31009g | -
dTTP:uridine 5'-phosphotransferase (reversible) | 4.38559 prot_Q6C3Z7 + dTDP + H+ + UMP => dTTP + uridine | cytoplasm | 2.7.1.48 | YALI0E31009g | -
dTTP:cytidine 5'-phosphotransferase | 4.38559 prot_Q6C3Z7 + cytidine + dTTP => CMP + dTDP + H+ | cytoplasm | 2.7.1.48 | YALI0E31009g | -
nucleoside diphosphate kinase | 0.358438 prot_Q6C2B5 + ATP + dTDP => ADP + dTTP | cytoplasm | 2.7.4.6 | YALI0F09229g | -
dTTP:uridine 5'-phosphotransferase | 4.38559 prot_Q6C3Z7 + dTTP + uridine => dTDP + H+ + UMP | cytoplasm | 2.7.1.48 | YALI0E31009g | -
dTTP:cytidine 5'-phosphotransferase (reversible) | 4.38559 prot_Q6C3Z7 + CMP + dTDP + H+ => cytidine + dTTP | cytoplasm | 2.7.1.48 | YALI0E31009g | -
dCTP:cytidine 5'-phosphotransferase | 4.38559 prot_Q6C3Z7 + cytidine + dCTP => CMP + dCDP + H+ | cytoplasm | 2.7.1.48 | YALI0E31009g | -
nucleoside diphosphate kinase | 0.00228644 prot_Q6C2B5 + ATP + dCDP => ADP + dCTP | cytoplasm | 2.7.4.6 | YALI0F09229g | -
dCTP deaminase | 1.68782 prot_Q6CAZ2 + dCTP + H+ + H2O => ammonium + dUTP | cytoplasm | 3.5.4.12 | YALI0C23210g | -
dUTP diphosphatase | 0.48776 prot_Q6C141 + dUTP + H2O => diphosphate + dUMP + H+ | cytoplasm | 3.6.1.23 | YALI0F19448g | -
dCMP deaminase (reversible) | 0.00687183 prot_Q6CAZ2 + ammonium + dUMP => dCMP + H+ + H2O | cytoplasm | 3.5.4.12 | YALI0C23210g | -
dCMP deaminase | 0.00687183 prot_Q6CAZ2 + dCMP + H+ + H2O => ammonium + dUMP | cytoplasm | 3.5.4.12 | YALI0C23210g | -
thymidylate synthase | 0.195075 prot_Q6CCB3 + 5,10-methylenetetrahydrofolate + dUMP => dihydrofolic acid + dTMP | cytoplasm | 2.1.1.45 | YALI0C10901g | -
dTMP kinase | 0.165974 prot_Q6CC22 + ATP + dTMP => ADP + dTDP | cytoplasm | 2.7.4.9 | YALI0C13354g | -
dTDP phosphohydrolase | 0.00644732 prot_Q6CBD9 + dTDP + H2O => dTMP + H+ + phosphate | cytoplasm | 3.6.1.5 | YALI0C19712g | -
uridylate kinase (dUMP) | 1.13961 prot_Q6C2B0 + ATP + dUMP => ADP + dUDP | cytoplasm | 2.7.4.14 | YALI0F09339g | -
nucleoside diphosphate kinase | 0.00228644 prot_Q6C2B5 + ATP + dUDP => ADP + dUTP | cytoplasm | 2.7.4.6 | YALI0F09229g | -
nucleoside diphosphate kinase (reversible) | 0.358438 prot_Q6C2B5 + ADP + dUTP => ATP + dUDP | cytoplasm | 2.7.4.6 | YALI0F09229g | -
dUTP:uridine 5'-phosphotransferase (reversible) | 4.38559 prot_Q6C3Z7 + dUDP + H+ + UMP => dUTP + uridine | cytoplasm | 2.7.1.48 | YALI0E31009g | -
dUTP:uridine 5'-phosphotransferase | 4.38559 prot_Q6C3Z7 + dUTP + uridine => dUDP + H+ + UMP | cytoplasm | 2.7.1.48 | YALI0E31009g | -
dUTP:cytidine 5'-phosphotransferase (reversible) | 4.38559 prot_Q6C3Z7 + CMP + dUDP + H+ => cytidine + dUTP | cytoplasm | 2.7.1.48 | YALI0E31009g | -
dUTP:cytidine 5'-phosphotransferase | 4.38559 prot_Q6C3Z7 + cytidine + dUTP => CMP + dUDP + H+ | cytoplasm | 2.7.1.48 | YALI0E31009g | -
dCTP:uridine 5'-phosphotransferase (reversible) | 4.38559 prot_Q6C3Z7 + dCDP + H+ + UMP => dCTP + uridine | cytoplasm | 2.7.1.48 | YALI0E31009g | -
dCTP:uridine 5'-phosphotransferase | 4.38559 prot_Q6C3Z7 + dCTP + uridine => dCDP + H+ + UMP | cytoplasm | 2.7.1.48 | YALI0E31009g | -
dCTP:cytidine 5'-phosphotransferase (reversible) | 4.38559 prot_Q6C3Z7 + CMP + dCDP + H+ => cytidine + dCTP | cytoplasm | 2.7.1.48 | YALI0E31009g | -
ITP:uridine 5'-phosphotransferase | 4.38559 prot_Q6C3Z7 + ITP + uridine => H+ + IDP + UMP | cytoplasm | 2.7.1.48 | YALI0E31009g | -
dTTP nucleotidohydrolase | 0.00685127 prot_Q6CBD9 + dTTP + H2O => dTDP + H+ + phosphate | cytoplasm | 3.6.1.5 | YALI0C19712g | -
dGTP:cytidine 5'-phosphotransferase (reversible) | 4.38559 prot_Q6C3Z7 + CMP + dGDP + H+ => cytidine + dGTP | cytoplasm | 2.7.1.48 | YALI0E31009g | -
CTP synthase (glutamine) | 1.2598 prot_Q6CFN6 + ATP + H2O + L-glutamine + UTP => ADP + CTP + 2 H+ + L-glutamate + phosphate | cytoplasm | 6.3.4.2 | YALI0B05368g | -
nucleoside triphosphatase | 0.00644732 prot_Q6CBD9 + CTP + H2O => CDP + H+ + phosphate | cytoplasm | 3.6.1.5 | YALI0C19712g | -
nucleoside diphosphatase | 0.00644732 prot_Q6CBD9 + CDP + H2O => CMP + H+ + phosphate | cytoplasm | 3.6.1.5 | YALI0C19712g | -
nucleoside diphosphate kinase | 0.00228644 prot_Q6C2B5 + ATP + CDP => ADP + CTP | cytoplasm | 2.7.4.6 | YALI0F09229g | -
ribonucleotide reductase | 0.994078 prot_Q6CFU6 + CDP + TRX1 => dCDP + H2O + TRX1 disulphide | cytoplasm | 1.17.4.1 | YALI0B03630g | -
ribonucleotide reductase | 2.04147 prot_Q6CAF2 + CDP + TRX1 => dCDP + H2O + TRX1 disulphide | cytoplasm | 1.17.4.1 | YALI0D03333g | -
ribonucleotide reductase | 2.1747 prot_Q6BZQ3 + CDP + TRX1 => dCDP + H2O + TRX1 disulphide | cytoplasm | 1.17.4.1 | YALI0F31735g | -
CTP synthase (NH3) | 1.2598 prot_Q6CFN6 + ammonium + ATP + UTP => ADP + CTP + 2 H+ + phosphate | cytoplasm | 6.3.4.2 | YALI0B05368g | -
nucleoside triphosphatase | 0.188244 prot_Q6CBD9 + H2O + UTP => H+ + phosphate + UDP | cytoplasm | 3.6.1.5 | YALI0C19712g | 10409709
Uridine triphosphate pyrophosphohydrolase | 0.0598918 prot_Q6CDL9 + H2O + UTP => diphosphate + H+ + UMP | cytoplasm | 3.6.1.19 | YALI0B22924g | -
orotidine-5'-phosphate decarboxylase | H+ + orotidine 5'-(dihydrogen phosphate) => CO2 + UMP | cytoplasm | 4.1.1.23 | YALI0E26741g | -
aspartate carbamoyltransferase | 1.44536 prot_Q6C9Y4 + carbamoyl phosphate + L-aspartate => H+ + N-carbamoyl-L-aspartate + phosphate | cytoplasm | 2.1.3.2, 6.3.5.5 | YALI0D07370g | -
aspartate carbamoyltransferase | 0.159822 prot_Q6C6H5 + carbamoyl phosphate + L-aspartate => H+ + N-carbamoyl-L-aspartate + phosphate | cytoplasm | 2.1.3.2, 6.3.5.5 | YALI0E09493g | -
carbamoyl-phosphate synthase (glutamine-hydrolysing) | 1.44536 prot_Q6C9Y4 + 3.6958 prot_Q6CAV8 + 2 ATP + bicarbonate + H2O + L-glutamine => 2 ADP + carbamoyl phosphate + 2 H+ + L-glutamate + phosphate | cytoplasm | 2.1.3.2, 6.3.5.5 | YALI0C23969g and YALI0D07370g | -
cytosine deaminase | 0.0264722 prot_Q6C0Q9 + cytosine + H+ + H2O => ammonium + uracil | cytoplasm | 3.5.4.1 | YALI0F22517g | -
deoxycytidine deaminase | 0.959201 prot_Q6C8T8 + deoxycytidine + H+ + H2O => 2'-deoxyuridine + ammonium | cytoplasm | 3.5.4.5 | YALI0D17072g | -
nucleoside diphosphatase | 0.251804 prot_Q6CBD9 + ADP + H2O => AMP + H+ + phosphate | cytoplasm | 3.6.1.5 | YALI0C19712g | 10409709
nucleoside diphosphatase | 0.1877 prot_Q6CBD9 + GDP + H2O => GMP + H+ + phosphate | cytoplasm | 3.6.1.5 | YALI0C19712g | 10409709
nucleoside diphosphatase | 0.240599 prot_Q6CBD9 + H2O + UDP => H+ + phosphate + UMP | cytoplasm | 3.6.1.5 | YALI0C19712g | 10409709
nucleoside diphosphate kinase | 0.00228644 prot_Q6C2B5 + ATP + GDP => ADP + GTP | cytoplasm | 2.7.4.6 | YALI0F09229g | -
nucleoside triphosphatase | 0.240599 prot_Q6CBD9 + GTP + H2O => GDP + H+ + phosphate | cytoplasm | 3.6.1.5 | YALI0C19712g | 10409709
nucleoside-diphosphate kinase (ATP:UDP) | 0.00228644 prot_Q6C2B5 + ATP + UDP => ADP + UTP | cytoplasm | 2.7.4.6 | YALI0F09229g | -
purine-nucleoside phosphorylase | 0.0779856 prot_Q6BZX6 + 0.0876981 prot_Q6C307 + 0.0839544 prot_Q6CES3 + nicotinamide ribose + phosphate => alpha-D-ribose 1-phosphate + H+ + nicotinamide | cytoplasm | 2.4.2.1, 2.4.2.28, 3.2.2.3 | YALI0F03597g and YALI0B13420g and YALI0F30129g | 17482543
guanosine phosphorylase (reversible) | 0.0560707 prot_Q6BZX6 + alpha-D-ribose 1-phosphate + guanine => guanosine + phosphate | cytoplasm | 2.4.2.1 | YALI0F30129g | 23670538
guanosine phosphorylase | 0.0101132 prot_Q6BZX6 + guanosine + phosphate => alpha-D-ribose 1-phosphate + guanine | cytoplasm | 2.4.2.1 | YALI0F30129g | 23670538
inosine phosphorylase (reversible) | 0.0697572 prot_Q6BZX6 + alpha-D-ribose 1-phosphate + hypoxanthine => inosine + phosphate | cytoplasm | 2.4.2.1 | YALI0F30129g | 23670538
inosine phosphorylase | 0.000316399 prot_Q6BZX6 + inosine + phosphate => alpha-D-ribose 1-phosphate + hypoxanthine | cytoplasm | 2.4.2.1 | YALI0F30129g | 23670538
ribonucleotide reductase | 0.994078 prot_Q6CFU6 + ADP + TRX1 => dADP + H2O + TRX1 disulphide | cytoplasm | 1.17.4.1 | YALI0B03630g | -
ribonucleotide reductase | 2.04147 prot_Q6CAF2 + ADP + TRX1 => dADP + H2O + TRX1 disulphide | cytoplasm | 1.17.4.1 | YALI0D03333g | -
ribonucleotide reductase | 2.1747 prot_Q6BZQ3 + ADP + TRX1 => dADP + H2O + TRX1 disulphide | cytoplasm | 1.17.4.1 | YALI0F31735g | -
ribonucleotide reductase | 0.994078 prot_Q6CFU6 [cytoplasm] + ADP [nucleus] + TRX1 [nucleus] => dADP [nucleus] + H2O [nucleus] + TRX1 disulphide [nucleus] | several | 1.17.4.1 | YALI0B03630g | -
ribonucleotide reductase | 2.04147 prot_Q6CAF2 [cytoplasm] + ADP [nucleus] + TRX1 [nucleus] => dADP [nucleus] + H2O [nucleus] + TRX1 disulphide [nucleus] | several | 1.17.4.1 | YALI0D03333g | -
ribonucleotide reductase | 2.1747 prot_Q6BZQ3 [cytoplasm] + ADP [nucleus] + TRX1 [nucleus] => dADP [nucleus] + H2O [nucleus] + TRX1 disulphide [nucleus] | several | 1.17.4.1 | YALI0F31735g | -
ribonucleotide reductase | 0.994078 prot_Q6CFU6 [cytoplasm] + CDP [nucleus] + TRX1 [nucleus] => dCDP [nucleus] + H2O [nucleus] + TRX1 disulphide [nucleus] | several | 1.17.4.1 | YALI0B03630g | -
ribonucleotide reductase | 2.04147 prot_Q6CAF2 [cytoplasm] + CDP [nucleus] + TRX1 [nucleus] => dCDP [nucleus] + H2O [nucleus] + TRX1 disulphide [nucleus] | several | 1.17.4.1 | YALI0D03333g | -
ribonucleotide reductase | 2.1747 prot_Q6BZQ3 [cytoplasm] + CDP [nucleus] + TRX1 [nucleus] => dCDP [nucleus] + H2O [nucleus] + TRX1 disulphide [nucleus] | several | 1.17.4.1 | YALI0F31735g | -
ribonucleotide reductase | 0.994078 prot_Q6CFU6 + GDP + TRX1 => dGDP + H2O + TRX1 disulphide | cytoplasm | 1.17.4.1 | YALI0B03630g | -
ribonucleotide reductase | 2.04147 prot_Q6CAF2 + GDP + TRX1 => dGDP + H2O + TRX1 disulphide | cytoplasm | 1.17.4.1 | YALI0D03333g | -
ribonucleotide reductase | 2.1747 prot_Q6BZQ3 + GDP + TRX1 => dGDP + H2O + TRX1 disulphide | cytoplasm | 1.17.4.1 | YALI0F31735g | -
ribonucleotide reductase | 0.994078 prot_Q6CFU6 [cytoplasm] + GDP [nucleus] + TRX1 [nucleus] => dGDP [nucleus] + H2O [nucleus] + TRX1 disulphide [nucleus] | several | 1.17.4.1 | YALI0B03630g | -
ribonucleotide reductase | 2.04147 prot_Q6CAF2 [cytoplasm] + GDP [nucleus] + TRX1 [nucleus] => dGDP [nucleus] + H2O [nucleus] + TRX1 disulphide [nucleus] | several | 1.17.4.1 | YALI0D03333g | -
ribonucleotide reductase | 2.1747 prot_Q6BZQ3 [cytoplasm] + GDP [nucleus] + TRX1 [nucleus] => dGDP [nucleus] + H2O [nucleus] + TRX1 disulphide [nucleus] | several | 1.17.4.1 | YALI0F31735g | -
UMP kinase | 0.0304595 prot_Q6C2B0 [cytoplasm] + ATP [nucleus] + UMP [nucleus] => ADP [nucleus] + UDP [nucleus] | several | 2.7.4.14 | YALI0F09339g | -
uridylate kinase (dUMP) | 1.13961 prot_Q6C2B0 [cytoplasm] + ATP [nucleus] + dUMP [nucleus] => ADP [nucleus] + dUDP [nucleus] | several | 2.7.4.14 | YALI0F09339g | -
ribonucleotide reductase | 2.1747 prot_Q6BZQ3 + UDP + TRX1 => TRX1-disulphide + dUDP + H2O | cytoplasm | 1.17.4.1 | YALI0F31735g | -
ribonucleotide reductase | 0.2441 prot_Q6C399 + 0.994078 prot_Q6CFU6 + UDP + TRX1 => TRX1-disulphide + dUDP + H2O | cytoplasm | 1.17.4.1 | YALI0B03630g and YALI0F01496g | -
ribonucleotide reductase | 2.1747 prot_Q6BZQ3 [cytoplasm] + UDP [nucleus] + TRX1 [nucleus] => TRX1-disulphide [nucleus] + dUDP [nucleus] + H2O [cytoplasm] | several | 1.17.4.1 | YALI0F31735g | -
ribonucleotide reductase | 0.2441 prot_Q6C399 [cytoplasm] + 0.994078 prot_Q6CFU6 [cytoplasm] + UDP [nucleus] + TRX1 [nucleus] => TRX1-disulphide [nucleus] + dUDP [nucleus] + H2O [cytoplasm] | several | 1.17.4.1 | YALI0B03630g and YALI0F01496g | -
ATP:cytidine 5'-phosphotransferase (reversible) | 4.38559 prot_Q6C3Z7 + ADP + CMP + H+ => ATP + cytidine | cytoplasm | 2.7.1.48 | YALI0E31009g | -
UTP:cytidine 5'-phosphotransferase (reversible) | 4.38559 prot_Q6C3Z7 + CMP + H+ + UDP => cytidine + UTP | cytoplasm | 2.7.1.48 | YALI0E31009g | -
L-allo-threonine dehydrogenase | 0.154335 prot_Q6CCQ8 + L-allothreonine + NADP(+) => H+ + L-2-amino-3-oxobutanoate + NADPH | cytoplasm | 1.1.1.381 | YALI0C07414g | 12535615
L-allo-threonine dehydrogenase (reversible) | 0.154335 prot_Q6CCQ8 + H+ + L-2-amino-3-oxobutanoate + NADPH => L-allothreonine + NADP(+) | cytoplasm | 1.1.1.381 | YALI0C07414g | 12535615
L-serine dehydrogenase | 0.740808 prot_Q6CCQ8 + L-serine + NADP(+) => H+ + L-alpha-formylglycine + NADPH | cytoplasm | 1.1.1.381 | YALI0C07414g | 12535615
nucleoside diphosphate kinase | 0.00228644 prot_Q6C2B5 + ATP + dIDP => ADP + dITP | cytoplasm | 2.7.4.6 | YALI0F09229g | -
nucleoside diphosphate kinase (reversible) | 0.358438 prot_Q6C2B5 + ADP + dITP => ATP + dIDP | cytoplasm | 2.7.4.6 | YALI0F09229g | -
guanosine phosphorylase | 0.0101132 prot_Q6BZX6 [cytoplasm] + guanosine [mitochondrion] + phosphate [mitochondrion] => alpha-D-ribose 1-phosphate [mitochondrion] + guanine [mitochondrion] | several | 2.4.2.1 | YALI0F30129g | 23670538
guanosine phosphorylase (reversible) | 0.0560707 prot_Q6BZX6 [cytoplasm] + alpha-D-ribose 1-phosphate [mitochondrion] + guanine [mitochondrion] => guanosine [mitochondrion] + phosphate [mitochondrion] | several | 2.4.2.1 | YALI0F30129g | 23670538